# Monobactam biosynthesis - Prochlorococcus marinus MIT 9515
KEGG pathway pmc00261
Organism: Prochlorococcus marinus MIT 9515 (Prokaryotes > Bacteria > Cyanobacteriota > Prochlorococcus)
Genes are placed on KEGG's reference pathway by orthology. The organism may not use every step.
Class: Metabolism > Biosynthesis of other secondary metabolites

## Reactions
L-Aspartate => 4-Phospho-L-aspartate. ATP + L-Aspartate <=> ADP + 4-Phospho-L-aspartate (R00480, EC 2.7.2.4). Catalysed by aspartate kinase: lysC (P9515_18381).
Sulfate => Adenylyl sulfate. ATP + Sulfate <=> Diphosphate + Adenylyl sulfate (R00529, EC 2.7.7.4). Catalysed by sulfate adenylyltransferase: met3 (P9515_02591).
Pyruvate + L-Aspartate 4-semialdehyde => (2S,4S)-4-Hydroxy-2,3,4,5-tetrahydrodipicolinate. L-Aspartate 4-semialdehyde + Pyruvate <=> (2S,4S)-4-Hydroxy-2,3,4,5-tetrahydrodipicolinate + H2O (R10147, EC 4.3.3.7). Catalysed by 4-hydroxy-tetrahydrodipicolinate synthase: dapA (P9515_18431).
(2S,4S)-4-Hydroxy-2,3,4,5-tetrahydrodipicolinate => 2,3,4,5-Tetrahydrodipicolinate. 2,3,4,5-Tetrahydrodipicolinate + NAD+ + H2O <=> (2S,4S)-4-Hydroxy-2,3,4,5-tetrahydrodipicolinate + NADH + H+ (R04198, EC 1.17.1.8). Catalysed by 4-hydroxy-tetrahydrodipicolinate reductase: dapB (P9515_09071).
(2S,4S)-4-Hydroxy-2,3,4,5-tetrahydrodipicolinate => 2,3,4,5-Tetrahydrodipicolinate. 2,3,4,5-Tetrahydrodipicolinate + NADP+ + H2O <=> (2S,4S)-4-Hydroxy-2,3,4,5-tetrahydrodipicolinate + NADPH + H+ (R04199, EC 1.17.1.8). Catalysed by 4-hydroxy-tetrahydrodipicolinate reductase: dapB.

## Other genes on the map
asd (P9515_18441): aspartate Semialdehyde dehydrogenase [K00133; EC 1.2.1.11]
